Organism: Homo sapiens
Category: Metabolic

Reactions and transport:
1. NADH + Dihydroxyacetone phosphate + Hydrogen Ion => NAD + Glycerol 3-phosphate; catalyst: Glycerol-3-phosphate dehydrogenase [NAD(+)], cytoplasmic (GPD1)
2. Tetradecanoyl-CoA + Glycerol 3-phosphate => Coenzyme A + LPA(14:0/0:0); catalyst: Glycerol-3-phosphate acyltransferase 1, mitochondrial (GPAM)
3. LPA(14:0/0:0) + cis-Vaccenoyl-CoA => Coenzyme A + PA(14:0/18:1(11Z)); catalyst: 1-acyl-sn-glycerol-3-phosphate acyltransferase alpha (AGPAT1)
4. Water + PA(14:0/18:1(11Z)) => DG(14:0/18:1(11Z)/0:0) + Phosphate; catalyst: Phosphatidate phosphatase LPIN1 (LPIN1)
5. DG(14:0/18:1(11Z)/0:0) + Eicosadienoyl-CoA => Coenzyme A + TG(14:0/18:1(11Z)/20:2(11Z,14Z)); catalyst: Diacylglycerol O-acyltransferase 1 (DGAT1)

Linked pathways:
Glycolysis via Dihydroxyacetone phosphate

Proteins:
Glycerol-3-phosphate acyltransferase 1, mitochondrial (GPAM, Q9HCL2); Glycerol-3-phosphate dehydrogenase [NAD(+)], cytoplasmic (GPD1, P21695); 1-acyl-sn-glycerol-3-phosphate acyltransferase alpha (AGPAT1, Q99943); Diacylglycerol O-acyltransferase 1 (DGAT1, O75907); Phosphatidate phosphatase LPIN1 (LPIN1, Q14693)

Metabolites:
Coenzyme A; DG(14:0/18:1(11Z)/0:0); Dihydroxyacetone phosphate; Eicosadienoyl-CoA; Glycerol 3-phosphate; Hydrogen Ion; LPA(14:0/0:0); NAD; NADH; PA(14:0/18:1(11Z)); Phosphate; TG(14:0/18:1(11Z)/20:2(11Z,14Z)); Tetradecanoyl-CoA; Water; cis-Vaccenoyl-CoA

Summary:
A triglyceride (TG, triacylglycerol, TAG, or triacylglyceride) is an ester derived from glycerol and three fatty acids. Triglycerides are the main constituents of body fat in humans and other animals, as well as vegetable fat. They are also present in the blood to enable the bidirectional transference of adipose fat and blood glucose from the liver, and are a major component of human skin oils. (Wikipedia) De novo biosynthesis of triglycerides is also known as the phosphatidic acid pathway, and it is mainly associated with the liver and adipose tissue. All membrane-localized enzymes are coloured dark green in the image. First, dihydroxyacetone phosphate (or glycerone phosphate) from glycolysis is used by the cytosolic enzyme glycerol-3-phosphate dehydrogenase [NAD(+)] to synthesize sn-glycerol 3-phosphate. Second, the mitochondrial outer membrane enzyme glycerol-3-phosphate acyltransferase esterifies an acyl-group to the sn-1 position of sn-glycerol 3-phosphate to form 1-acyl-sn-glycerol 3-phosphate (lysophosphatidic acid or LPA). The next three steps are localized to the endoplasmic reticulum membrane. The enzyme 1-acyl-sn-glycerol-3-phosphate acyltransferase converts LPA into phosphatidic acid (1,2-diacyl-sn-glycerol 3-phosphate) by esterifying an acyl-group to the sn-2 position of the glycerol backbone. Next, magnesium-dependent phosphatidate phosphatase catalyzes the conversion of phosphatidic acid into diacylglycerol. Last, the enzyme diacylglycerol O-acyltransferase synthesizes triacylglycerol from diacylglycerol and a fatty acyl-CoA.

References:
PMID 18238778, PMID 21873652, PMID 16214399, PMID 8944226, PMID 24549054, PMID 7772607, PMID 14702039, PMID 17974005

Pathway: De Novo Triacylglycerol Biosynthesis TG(14:0/18:1(11Z)/20:2(11Z,14Z)) (SMP0032421, PW033320)